Nucleotides in an organism or community that the file does not name
Subsystem of EaedisUSNM41457 (maureencarey/paradigm), a genome-scale metabolic model of an organism or community that the file does not name. It holds 8 reactions and 5 genes.
The model file names no subsystems; reactions are grouped by the subsystem or pathway that their identifiers have in BiGG, VMH, KEGG or MetaCyc, so a group may be only a fragment of its pathway.

1. Sulfate adenylyltransferase (SADT), EC 2.7.7.4
   ATP + H+ + Sulfate → Adenosine 5'-phosphosulfate + Diphosphate  (cytosol)
   Genes: EDEG_02991-t26_1-p1
   Rhea 18136, 18133; KEGG R00529; MetaNetX MNXR104240

2. Adenylate kinase (CPK1)
   CMP + CTP → 2 CDP  (cytosol)
   Genes: EDEG_02153-t26_1-p1
   MetaNetX MNXR96876

3. Adenosine monophosphate deaminase (AMPDA), EC 3.5.4.6, 3.5.4.17
   AMP + H2O + H+ → IMP + Ammonium  (cytosol)
   Genes: EDEG_00971-t26_1-p1
   Rhea 14779, 14778; KEGG R00181; MetaNetX MNXR95824

4. Nucleoside-diphosphate kinase (ATP dIDP) (NDPK10), EC 2.7.4.6
   ATP + DIDP; 2'-deoxyinosine-5'-diphosphate(3-) → ADP + DITP(4-)  (cytosol)
   Genes: EDEG_01884-t26_1-p1
   Rhea 30941, 30940; KEGG R03530; MetaNetX MNXR101934

5. IDP-apyrase (IDPA), EC 3.6.1.64, 3.6.1.5, 3.6.1.6
   H2O + IDP → H+ + IMP + Phosphate  (cytosol)
   Genes: EDEG_02886-t26_1-p1
   Rhea 35210, 35209; KEGG R00961; MetaNetX MNXR100807

6. Adenylate kinase (d form) (ADKd)
   DAMP + DATP → 2 DADP  (cytosol)
   Genes: EDEG_02153-t26_1-p1
   MetaNetX MNXR95454

7. Adenylate kinase (CYTK2_1)
   CTP + DCMP → CDP + DCDP  (cytosol)
   Genes: EDEG_02153-t26_1-p1
   MetaNetX MNXR97054

8. Nucleoside-diphosphatase (GDP), extracellular (NDP3ex), EC 3.6.1.42, 3.6.1.5, 3.6.1.6
   GDP + H2O → GMP + H+ + Phosphate  (extracellular space)
   Rhea 22158, 22157; KEGG R00328; MetaNetX MNXR101928

Genes: EDEG_02991-t26_1-p1, EDEG_02153-t26_1-p1, EDEG_00971-t26_1-p1, EDEG_01884-t26_1-p1, EDEG_02886-t26_1-p1